One subsystem of Lactobacillus sp. UMNPBX14 (Tjmoutinho/Lactobacillus), a genome-scale metabolic model of Lactobacillus sp. UMNPBX14: 3 reactions and 1 gene.
The model file names no subsystems; reactions are grouped by the subsystem or pathway that their identifiers have in BiGG, VMH, KEGG or MetaCyc, so a group may be only a fragment of its pathway.

1. rxn07875, EC 1.2.1.-, 1.2.1.86
   H2O + NAD + Geranial ⇌ NADH + 2 H+ + Geranic acid  (cytosol)
   Genes: 2042033_._3_._peg_._287

2. rxn07876, EC 1.2.1.-
   H2O + NAD + (R)-(+)-Citronellal ⇌ NADH + 2 H+ + Citronellate  (cytosol)
   Genes: 2042033_._3_._peg_._287

3. rxn07885, EC 1.2.1.-
   H2O + NAD + (S)-(-)-Citronellal ⇌ NADH + 2 H+ + Citronellate  (cytosol)
   Genes: 2042033_._3_._peg_._287

Subsystem: Geraniol degradation